AGORA2 Escherichia coli O55 H7 str CB9615: Folate metabolism
Organism: Escherichia coli O55 H7 str CB9615
24 reactions and 19 genes.

- chorismate + L-glutamine -> 4-amino-4-deoxychorismate + L-glutamate in the cytosol. 4-amino-4-deoxychorismate synthase (EC 2.6.1.85), encoded by 701177.3.2265_22.peg or 701177.3.4077_21.peg. MetaNetX MNXR30623.
- 4-amino-4-deoxychorismate -> 4-Aminobenzoate + H+ + Pyruvate in the cytosol. 4-aminobenzoate synthase (EC 4.1.3.38), encoded by 701177.3.1347.peg. MetaNetX MNXR467.
- 2-Amino-4-hydroxy-6-hydroxymethyl-7,8-dihydropteridine + 4-Aminobenzoate -> Dihydropteroate + H2O in the cytosol. dihydropteroate synthase (EC 2.5.1.15), encoded by G2583_RS20065. MetaNetX MNXR1587.
- ATP + Dihydropteroate + L-glutamate -> ADP + 7,8-Dihydrofolate + H+ + phosphate in the cytosol. dihydrofolate synthase (EC 6.3.2.12), encoded by 701177.3.2884_11_19.peg. MetaNetX MNXR32670.
- 7,8-Dihydrofolate + NADP+ <-> Folate + NADPH in the cytosol. dihydrofolate reductase (EC 1.5.1.3), encoded by G2583_RS10220 or G2583_RS00260. MetaNetX MNXR2269.
- 7,8-Dihydrofolate + H+ + NADPH <-> NADP+ + 5,6,7,8-Tetrahydrofolate in the cytosol. Dihydrofolate Reductase (EC 1.5.1.3), encoded by 701177.3.51_12.peg. Rhea 15012; KEGG R00939; MetaNetX MNXR97401.
- ATP + L-glutamate + 5,6,7,8-Tetrahydrofolate -> ADP + H+ + phosphate + Tetrahydrofolyl-[Glu](2) in the cytosol. TetrahydrofolateL-glutamate gamma-ligase (ADP-forming) (EC 6.3.2.17), encoded by 701177.3.2884_11_19.peg. MetaNetX MNXR82872.
- 2-Amino-4-hydroxy-6-hydroxymethyl-7,8-dihydropteridine diphosphate + 4-Aminobenzoate -> Dihydropteroate + Diphosphate in the cytosol. dihydropteroate synthase (EC 2.5.1.15), encoded by 701177.3.3917.peg. MetaNetX MNXR69004.
- 10-Formyltetrahydrofolate + ATP + 4 L-glutamate -> 10-formyltetrahydrofolate-[Glu](5) + ADP + 3 H2O + H+ + phosphate in the cytosol. Folylpolyglutamate Synthetase (10Fthf) (EC 6.3.2.17), encoded by G2583_RS14670 and G2583_RS14670. MetaNetX MNXR81305.
- 7,8-dihydroneopterin 3-triphosphate(4-) + 3 H2O -> Dihydroneopterin + 2 H+ + 3 phosphate in the cytosol. alkaline phosphatase (Dihydroneopterin) (EC 3.1.3.1), encoded by G2583_RS02470. MetaNetX MNXR603.
- Dihydroneopterin -> 2-Amino-4-hydroxy-6-hydroxymethyl-7,8-dihydropteridine + glycolaldehyde in the cytosol. dihydroneopterin aldolase (EC 4.1.2.25), encoded by 701177.3.3795_7.peg. MetaNetX MNXR1567.
- 2-Amino-4-hydroxy-6-hydroxymethyl-7,8-dihydropteridine + ATP -> 2-Amino-4-hydroxy-6-hydroxymethyl-7,8-dihydropteridine diphosphate + AMP + H+ in the cytosol. 2-amino-4-hydroxy-6-hydroxymethyldihydropteridine diphosphokinase (EC 2.7.6.3), encoded by 701177.3.147.peg. MetaNetX MNXR55638.
- meso-2,6-Diaminoheptanedioate + H2O + NADP+ <-> H+ + L-2-Amino-6-oxopimelate + NADPH + Ammonium in the cytosol. Meso-diaminopimelate D-dehydrogenase (EC 1.4.1.16), encoded by 701177.3.3509.peg. MetaNetX MNXR93769.
- 7,8-dihydroneopterin 3-triphosphate(4-) + H2O -> Dihydroneopterin monophosphate + H+ + Diphosphate in the cytosol. Dihydroneopterin triphosphate pyrophosphatase (EC 3.6.1.-), no gene assigned. MetaNetX MNXR1717.
- Dihydroneopterin monophosphate + H2O -> Dihydroneopterin + phosphate in the cytosol. Dihydroneopterin monophosphate dephosphorylase (EC 3.6.1.-), no gene assigned. MetaNetX MNXR1716.
- 5-formyltetrahydrofolate(2-) + ATP -> ADP + 5,10-Methenyltetrahydrofolate + phosphate in the cytosol. 5-Formethyltetrahydrofolate Cyclo-Ligase (EC 6.3.3.2), encoded by G2583_RS18320. Rhea 10491; KEGG R02301; MetaNetX MNXR99668.
- H2O + 5,10-Methenyltetrahydrofolate <-> 10-Formyltetrahydrofolate + H+ in the cytosol. Methenyltetrahydrofolate Cyclohydrolase (EC 3.5.4.9), encoded by G2583_RS03255 and G2583_RS03255. Rhea 23703; KEGG R01655; MetaNetX MNXR101748.
- 10-Formyltetrahydrofolate + H2O -> Formate + H+ + 5,6,7,8-Tetrahydrofolate in the cytosol. formyltetrahydrofolate deformylase (EC 3.5.1.10), encoded by G2583_RS07645. MetaNetX MNXR2317.
- 5,10-Methylenetetrahydrofolate + NADP+ <-> 5,10-Methenyltetrahydrofolate + NADPH in the cytosol. Methylenetetrahydrofolate Dehydrogenase (NADP) (EC 1.5.1.5), encoded by G2583_RS03255 and G2583_RS03255. Rhea 22815; KEGG R01220; MetaNetX MNXR101749.
- 5-Methyltetrahydrofolate + NADP+ <-> 2 H+ + 5,10-Methylenetetrahydrofolate + NADPH in the cytosol. methylenetetrahydrofolate reductase NADPH2 (EC 1.5.1.20), encoded by G2583_RS24480. MetaNetX MNXR3645.
- GTP + H2O -> Formamidopyrimidine nucleoside triphosphate in the cytosol. GTP 7, 8-8, 9-Dihydrolase (EC 3.5.4.16), encoded by G2583_RS13850. MetaNetX MNXR2834.
- Formamidopyrimidine nucleoside triphosphate + H2O -> 2,5-Diaminopyrimidine nucleoside triphosphate + Formate + H+ in the cytosol. Formamidopyrimidine Nucleoside Triphosphate 7, 8-8, 9-Dihydrolase (EC 3.5.4.16), encoded by G2583_RS13850. MetaNetX MNXR85297.
- 2,5-Diaminopyrimidine nucleoside triphosphate -> 2,5-Diamino-6-(5-triphosphoryl-3,4-trihydroxy-2-oxopentyl)- amino-4-oxopyrimidine in the cytosol. GTP 7, 8-8, 9-Dihydrolase (EC 3.5.4.16), encoded by G2583_RS13850. MetaNetX MNXR74388.
- 7,8-dihydroneopterin 3-triphosphate(4-) + H2O -> 2,5-Diamino-6-(5-triphosphoryl-3,4-trihydroxy-2-oxopentyl)- amino-4-oxopyrimidine in the cytosol. 2-Amino-4-Hydroxy-6- (Erythro-1, 2, 3-Trihydroxypropyl) Dihydropteridine Triphosphate 7, 8-8, 9-Dihydrolase (EC 3.5.4.16), encoded by G2583_RS13850. MetaNetX MNXR74304.